Gut microbiome atlas model msp_0059: Sulfur metabolism
Organism: Barnesiella intestinihominis (metagenomic species pangenome msp_0059)
4 reactions.
The model file names no subsystems; reactions are grouped by the subsystem or pathway that their identifiers have in BiGG, VMH, KEGG or MetaCyc, so a group may be only a fragment of its pathway.

1. 3'-Phospho-5'-adenylyl sulfate 3'(2')-phosphohydrolase (rxn00360), EC 3.1.3.7
   H2O + 3-phosphoadenylylsulfate → Phosphate + H+ + APS  (cytosol)

2. Sulfur:oxygen oxidoreductase (rxn00565), EC 1.13.11.18
   H2O + O2 + S → H+ + Sulfite  (cytosol)

3. hydrogen-sulfide:NADP+ oxidoreductase (rxn00623), EC 1.8.1.2, 1.8.2.2
   3 NADPH + 4 H+ + Sulfite → 3 H2O + 3 NADP + H2S  (cytosol)

4. adenosine 3',5'-bisphosphate,sulfite:oxidized-thioredoxin oxidoreductase (rxn05239), EC 1.8.4.8
   3-phosphoadenylylsulfate + trdrd → Adenosine 3-5-bisphosphate + Sulfite + trdox  (cytosol)